NP_bin_38_pep (JianfengLiu1/Biohydrogen_GEMs_iMeta): Threonine and Lysine Metabolism
Organism: an organism or community that the file does not name
3 reactions and 1 gene.
The model file names no subsystems; reactions are grouped by the subsystem or pathway that their identifiers have in BiGG, VMH, KEGG or MetaCyc, so a group may be only a fragment of its pathway.

reaction | equation | compartment | EC | gene rule | PMID
L-allo-threonine dehydrogenase | L-Allo-threonine + NADP+ ⇌ L-2-Amino-3-oxobutanoate + H+ + NADPH | cytosol | 1.1.1.381 | - | -
Threonine aldolase | L-Threonine → Acetaldehyde + Glycine | cytosol | 4.1.2.48, 4.1.2.5 | NP_bin_38_GM000346 | -
L-allo-Threonine Aldolase | L-Allo-threonine → Acetaldehyde + Glycine | cytosol | - | NP_bin_38_GM000346 | -